Cardiolipin Biosynthesis CL(14:0/16:1(9Z)/18:2(9Z,12Z)/18:1(9Z)) (SMP0200181)

Organism: Homo sapiens
Category: Metabolite Pathway / Metabolic

Description
Cardiolipin (CL) is an important component of the inner mitochondrial membrane where it constitutes about 20% of the total lipid composition. It is essential for the optimal function of numerous enzymes that are involved in mitochondrial energy metabolism (Wikipedia). Cardiolipin biosynthesis occurs mainly in the mitochondria, but there also exists an alternative synthesis route for CDP-diacylglycerol that takes place in the endoplasmic reticulum. This second route may supplement this pathway. All membrane-localized enzymes are coloured dark green in the image. First, dihydroxyacetone phosphate (or glycerone phosphate) from glycolysis is used by the cytosolic enzyme glycerol-3-phosphate dehydrogenase [NAD(+)] to synthesize sn-glycerol 3-phosphate. Second, the mitochondrial outer membrane enzyme glycerol-3-phosphate acyltransferase esterifies an acyl-group to the sn-1 position of sn-glycerol 3-phosphate to form 1-acyl-sn-glycerol 3-phosphate (lysophosphatidic acid or LPA). Third, the enzyme 1-acyl-sn-glycerol-3-phosphate acyltransferase converts LPA into phosphatidic acid (PA or 1,2-diacyl-sn-glycerol 3-phosphate) by esterifying an acyl-group to the sn-2 position of the glycerol backbone. PA is then transferred to the inner mitochondrial membrane to continue cardiolipin synthesis. Fourth, magnesium-dependent phosphatidate cytidylyltransferase catalyzes the conversion of PA into CDP-diacylglycerol. Fifth, CDP-diacylglycerol--glycerol-3-phosphate 3-phosphatidyltransferase synthesizes phosphatidylglycerophosphate (PGP). Sixth, phosphatidylglycerophosphatase and protein-tyrosine phosphatase dephosphorylates PGP to form phosphatidylglycerol (PG). Last, cardiolipin synthase catalyzes the synthesis of cardiolipin by transferring a phosphatidyl group from a second CDP-diacylglycerol to PG. It requires a divalent metal cation cofactor.

Reactions among these elements
1. Dihydroxyacetone phosphate + NADH => Glycerol 3-phosphate + NAD; enzyme: Glycerol-3-phosphate dehydrogenase [NAD(+)], cytoplasmic (GPD1)
2. CDP-DG(14:0/16:1(9Z)) + Glycerol 3-phosphate => PGP(14:0/16:1(9Z)) + Cytidine monophosphate; enzyme: CDP-diacylglycerol--glycerol-3-phosphate 3-phosphatidyltransferase, mitochondrial
3. Tetradecanoyl-CoA  + Glycerol 3-phosphate => Coenzyme A + LysoPA(14:0/0:0); enzyme: Glycerol-3-phosphate acyltransferase (GPAM), glycerol-3-phosphate acyltransferase
4. LysoPA(14:0/0:0) + Palmitoleyl-CoA => Coenzyme A + PA(14:0/16:1(9Z)); enzyme: 1-Acyl-sn-glycerol-3-phosphate acyltransferase epsilon

Proteins
Glycerol-3-phosphate dehydrogenase [NAD(+)], cytoplasmic (GPD1, P21695); 1-Acyl-sn-glycerol-3-phosphate acyltransferase epsilon (AGPAT5, Q9NUQ2); Phosphatidate cytidylyltransferase 2 (CDS2, O95674); CDP-diacylglycerol--glycerol-3-phosphate 3-phosphatidyltransferase, mitochondrial (PGS1, Q32NB8); Phosphatidylglycerophosphatase and protein-tyrosine phosphatase 1 (PTPMT1, Q8WUK0); Cardiolipin synthase (CRLS1, Q9UJA2); Glycerol-3-phosphate acyltransferase

Genes in the diagram
GPAM

Metabolites
CDP-DG(14:0/16:1(9Z)); CDP-DG(18:2(9Z,12Z)/18:1(9Z)); Coenzyme A; Cytidine monophosphate; Cytidine triphosphate; Dihydroxyacetone phosphate; Glycerol 3-phosphate; Hydrogen Ion; LysoPA(14:0/0:0); NAD; NADH; PA(14:0/16:1(9Z)); Palmitoleyl-CoA; PG(16:0/16:0); PGP(14:0/16:1(9Z)); Phosphate; Pyrophosphate; Tetradecanoyl-CoA ; Water

References
PMID 16678169, PMID 21173190, PMID 22409430, PMID 16460752, PMID 24549054, PMID 7772607, PMID 14702039, PMID 17974005